Cardiolipin Biosynthesis CL(16:0/18:1(11Z)/18:3(9Z,12Z,15Z)/22:0) (SMP0098536, PW099559)

Organism: Drosophila melanogaster
Category: Metabolic

Description
Cardiolipin (CL) is an important component of the inner mitochondrial membrane where it constitutes about 20% of the total lipid composition. It is essential for the optimal function of numerous enzymes that are involved in mitochondrial energy metabolism (Wikipedia). Cardiolipin biosynthesis occurs mainly in the mitochondria, but there also exists an alternative synthesis route for CDP-diacylglycerol that takes place in the endoplasmic reticulum. This second route may supplement this pathway. All membrane-localized enzymes are coloured dark green in the image. First, dihydroxyacetone phosphate (or glycerone phosphate) from glycolysis is used by the cytosolic enzyme glycerol-3-phosphate dehydrogenase [NAD(+)] to synthesize sn-glycerol 3-phosphate. Second, the mitochondrial outer membrane enzyme glycerol-3-phosphate acyltransferase esterifies an acyl-group to the sn-1 position of sn-glycerol 3-phosphate to form 1-acyl-sn-glycerol 3-phosphate (lysophosphatidic acid or LPA). Third, the enzyme 1-acyl-sn-glycerol-3-phosphate acyltransferase converts LPA into phosphatidic acid (PA or 1,2-diacyl-sn-glycerol 3-phosphate) by esterifying an acyl-group to the sn-2 position of the glycerol backbone. PA is then transferred to the inner mitochondrial membrane to continue cardiolipin synthesis. Fourth, magnesium-dependent phosphatidate cytidylyltransferase catalyzes the conversion of PA into CDP-diacylglycerol. Fifth, CDP-diacylglycerol--glycerol-3-phosphate 3-phosphatidyltransferase synthesizes phosphatidylglycerophosphate (PGP). Sixth, phosphatidylglycerophosphatase and protein-tyrosine phosphatase dephosphorylates PGP to form phosphatidylglycerol (PG). Last, cardiolipin synthase catalyzes the synthesis of cardiolipin by transferring a phosphatidyl group from a second CDP-diacylglycerol to PG. It requires a divalent metal cation cofactor.

Steps
1. NADH + Dihydroxyacetone phosphate + Hydrogen Ion => NAD + Glycerol 3-phosphate; catalyst: Glycerol-3-phosphate dehydrogenase [NAD(+)], cytoplasmic (Gpdh)
2. Palmityl-CoA + Glycerol 3-phosphate => Coenzyme A + LPA(16:0/0:0); catalyst: BcDNA.GH07066 (mino)
3. LPA(16:0/0:0) + cis-Vaccenoyl-CoA => Coenzyme A + PA(16:0/18:1(11Z)); catalyst: 1-acyl-sn-glycerol-3-phosphate acyltransferase (Agpat1)
4. Transport: PA(16:0/18:1(11Z)) [Mitochondrial Outer Membrane] => PA(16:0/18:1(11Z)) [Mitochondrial Inner Membrane]
5. Cytidine triphosphate + PA(16:0/18:1(11Z)) => CDP-DG(16:0/18:1(11Z)) + Pyrophosphate; catalyst: Phosphatidate cytidylyltransferase (CdsA-RA); EC 2.7.7.41
6. CDP-DG(16:0/18:1(11Z)) + Glycerol 3-phosphate => Cytidine monophosphate + PGP(16:0/18:1(11Z)); catalyst: CDP-diacylglycerol--glycerol-3-phosphate 3-phosphatidyltransferase (PL D); EC 2.7.8.5
7. Water + PGP(16:0/18:1(11Z)) => PG(16:0/18:1(11Z)) + Phosphate; catalyst: Phosphatidylglycerophosphatase and protein-tyrosine phosphatase 1 (PTPMT1)
8. CDP-DG(18:3(9Z,12Z,15Z)/22:0) + PG(16:0/18:1(11Z)) => Cytidine monophosphate + CL(16:0/18:1(11Z)/18:3(9Z,12Z,15Z)/22:0); catalyst: Probable cardiolipin synthase (CMP-forming) (CLS)

Linked pathways
Glycolysis via Dihydroxyacetone phosphate

Proteins
Phosphatidate cytidylyltransferase (CdsA-RA, B6IDT4); BcDNA.GH07066 (mino, Q9Y137); 1-acyl-sn-glycerol-3-phosphate acyltransferase (Agpat1, Q9VYJ4); Glycerol-3-phosphate dehydrogenase [NAD(+)], cytoplasmic (Gpdh, Q9VML0); CDP-diacylglycerol--glycerol-3-phosphate 3-phosphatidyltransferase (PL D, Q9VE36); Phosphatidylglycerophosphatase and protein-tyrosine phosphatase 1 (PTPMT1, Q9VCI6); Probable cardiolipin synthase (CMP-forming) (CLS, Q9VBN4)

Metabolites
CDP-DG(16:0/18:1(11Z)); CDP-DG(18:3(9Z,12Z,15Z)/22:0); CL(16:0/18:1(11Z)/18:3(9Z,12Z,15Z)/22:0); Coenzyme A; Cytidine monophosphate; Cytidine triphosphate; Dihydroxyacetone phosphate; Glycerol 3-phosphate; Hydrogen Ion; LPA(16:0/0:0); NAD; NADH; PA(16:0/18:1(11Z)); PG(16:0/18:1(11Z)); PGP(16:0/18:1(11Z)); Palmityl-CoA; Phosphate; Pyrophosphate; Water; cis-Vaccenoyl-CoA